Bekaert2010_chimpanzee_inferred_metabolic_network (BioModels MODEL1008120000): Transport reactions (part 2 of 4)
Organism: Pan troglodytes
239 reactions.

reaction | equation | compartment | EC | gene rule | PMID
ISO_492 | 2 ATP_C10H12N5O13P3 [cytosol] + Cholesterol_C27H46O [cytosol] + Serotonin_C10H13N2O [cytosol] + Acetyl-CoA_C23H34N7O17P3S [cytosol] + 2 H2O_H2O [cytosol] + Cholesterol_C27H46O [GolgiApparatus] → Coenzyme A_C21H32N7O16P3S [cytosol] + 2 Phosphate_HO4P [cytosol] + Cholesterol_C27H46O [extraorganism] + N-Acetylserotonin_C12H14N2O2 [cytosol] + 2 ADP_C10H12N5O10P2 [cytosol] + Cholesterol_C27H46O [cytosol] + 3 H+_H [cytosol] | several | 2.3.1.87 | - | -
ISO_75 | R group 1 Coenzyme A homo sapiens_XCO2C21H31N7O15P3S [endoplasmicReticulum] + 2 Cholesterol_C27H46O [endoplasmicReticulum] + R group 2 Coenzyme A homo sapiens_XCO2C21H31N7O15P3S [endoplasmicReticulum] + 2 Cholesterol_C27H46O [cytosol] + R group 2 Coenzyme A homo sapiens_XCO2C21H31N7O15P3S [cytosol] + R group 1 Coenzyme A homo sapiens_XCO2C21H31N7O15P3S [cytosol] → 2 cholesterol ester_C27H45XCO2 [endoplasmicReticulum] + 2 Coenzyme A_C21H32N7O16P3S [cytosol] + 2 Coenzyme A_C21H32N7O16P3S [endoplasmicReticulum] + 2 cholesterol ester_C27H45XCO2 [cytosol] | several | - | - | -
ISO_112 | Choline_C5H14NO [nucleus] + Acetyl-CoA_C23H34N7O17P3S [nucleus] + Choline_C5H14NO [cytosol] + Acetyl-CoA_C23H34N7O17P3S [cytosol] ⇌ Coenzyme A_C21H32N7O16P3S [nucleus] + Coenzyme A_C21H32N7O16P3S [cytosol] + Acetylcholine_C7H16NO2 [nucleus] + Acetylcholine_C7H16NO2 [cytosol] | several | - | - | -
Acetylcholine secretion via secretory vesicle (ATP driven) | 2 ATP_C10H12N5O13P3 [cytosol] + 3 Acetylcholine_C7H16NO2 [cytosol] + 2 H2O_H2O [cytosol] → 2 Phosphate_HO4P [cytosol] + 2 ADP_C10H12N5O10P2 [cytosol] + 3 Acetylcholine_C7H16NO2 [extraorganism] + 2 H+_H [cytosol] | several | - | - | -
NAD(P) transhydrogenase | Nicotinamide adenine dinucleotide phosphate_C21H25N7O17P3 [mitochondria] + H+_H [cytosol] + Nicotinamide adenine dinucleotide - reduced_C21H27N7O14P2 [mitochondria] ⇌ Nicotinamide adenine dinucleotide_C21H26N7O14P2 [mitochondria] + Nicotinamide adenine dinucleotide phosphate - reduced_C21H26N7O17P3 [mitochondria] + H+_H [mitochondria] | several | 1.6.1.1 | - | -
NADH dehydrogenase, mitochondrial | Ubiquinone-10_C59H90O4 [mitochondria] + 5 H+_H [mitochondria] + Nicotinamide adenine dinucleotide - reduced_C21H27N7O14P2 [mitochondria] → Ubiquinol-10_C59H92O4 [mitochondria] + Nicotinamide adenine dinucleotide_C21H26N7O14P2 [mitochondria] + 4 H+_H [cytosol] | several | 1.6.99.3 | - | -
ISO_250 | (S)-Methylmalonyl-CoA_C25H35N7O19P3S [cytosol] + (S)-Methylmalonyl-CoA_C25H35N7O19P3S [mitochondria] + Malonyl-CoA_C24H33N7O19P3S [mitochondria] + Malonyl-CoA_C24H33N7O19P3S [peroxisome] + Malonyl-CoA_C24H33N7O19P3S [cytosol] + 2 H+_H [peroxisome] + (S)-Methylmalonyl-CoA_C25H35N7O19P3S [peroxisome] + 2 H+_H [cytosol] + 2 H+_H [mitochondria] → 2 CO2_CO2 [peroxisome] + 2 CO2_CO2 [mitochondria] + Propanoyl-CoA_C24H36N7O17P3S [peroxisome] + Acetyl-CoA_C23H34N7O17P3S [mitochondria] + Propanoyl-CoA_C24H36N7O17P3S [mitochondria] + Propanoyl-CoA_C24H36N7O17P3S [cytosol] + 2 CO2_CO2 [cytosol] + Acetyl-CoA_C23H34N7O17P3S [cytosol] + Acetyl-CoA_C23H34N7O17P3S [peroxisome] | several | 4.1.1.9, 4.1.1.41 | - | -
ISO_791 | 2 Acetyl-CoA_C23H34N7O17P3S [GolgiApparatus] + GT3 (homo sapiens)_C63H104N4O36FULLRCO [GolgiApparatus] + N2-Acetyl-L-ornithine_C7H14N2O3 [cytosol] + GT3 (homo sapiens)_C63H104N4O36FULLRCO [cytosol] + GD3 (homo sapiens)_C52H88N3O28FULLRCO [cytosol] + 2 Acetyl-CoA_C23H34N7O17P3S [cytosol] + H2O_H2O [cytosol] + GD3 (homo sapiens)_C52H88N3O28FULLRCO [GolgiApparatus] → 2 Coenzyme A_C21H32N7O16P3S [GolgiApparatus] + 2 Coenzyme A_C21H32N7O16P3S [cytosol] + 9-O-Acetylated GD3 (homo sapiens)_C54H90N3O29FULLRCO [cytosol] + Acetate_C2H3O2 [cytosol] + 9-O-Acetylated GD3 (homo sapiens)_C54H90N3O29FULLRCO [GolgiApparatus] + 9-O-Acetylated GT3 (homo sapiens)_C65H106N4O37FULLRCO [GolgiApparatus] + Ornithine_C5H13N2O2 [cytosol] + 9-O-Acetylated GT3 (homo sapiens)_C65H106N4O37FULLRCO [cytosol] | several | 3.5.1.16 | - | -
ISO_681 | Coenzyme A_C21H32N7O16P3S [cytosol] + 3alpha,7alpha,12alpha-Trihydroxy-5beta-cholestanoate [peroxisome] + 3alpha,7alpha,12alpha-Trihydroxy-5beta-cholestanoate [endoplasmicReticulum] + 3alpha,7alpha-Dihydroxy-5beta-cholestanate [endoplasmicReticulum] + 3alpha,7alpha-Dihydroxy-5beta-cholestanate [peroxisome] + 2 Coenzyme A_C21H32N7O16P3S [peroxisome] + 2 Coenzyme A_C21H32N7O16P3S [endoplasmicReticulum] + ATP_C10H12N5O13P3 [cytosol] + 4 Sodium_Na [extraorganism] + 2 ATP_C10H12N5O13P3 [peroxisome] + Uridine_C9H12N2O6 [extraorganism] + pristanic acid_C19H37O2 [cytosol] + Thymidine_C10H14N2O5 [extraorganism] + Cytidine_C9H13N3O5 [extraorganism] + Adenosine_C10H13N5O4 [extraorganism] + 2 ATP_C10H12N5O13P3 [endoplasmicReticulum] → 3alpha,7alpha,12alpha-Trihydroxy-5beta-cholestanoyl-CoA [peroxisome] + 2 Diphosphate_HO7P2 [endoplasmicReticulum] + 2 AMP_C10H12N5O7P [peroxisome] + 3alpha,7alpha-Dihydroxy-5beta-cholestanoyl-CoA [endoplasmicReticulum] + pristanoyl coa_C40H68N7O17P3S [cytosol] + Cytidine_C9H13N3O5 [cytosol] + 4 Sodium_Na [cytosol] + Thymidine_C10H14N2O5 [cytosol] + 2 Diphosphate_HO7P2 [peroxisome] + Adenosine_C10H13N5O4 [cytosol] + 3alpha,7alpha-Dihydroxy-5beta-cholestanoyl-CoA [peroxisome] + Uridine_C9H12N2O6 [cytosol] + 3alpha,7alpha,12alpha-Trihydroxy-5beta-cholestanoyl-CoA [endoplasmicReticulum] + 2 AMP_C10H12N5O7P [endoplasmicReticulum] + AMP_C10H12N5O7P [cytosol] + Diphosphate_HO7P2 [cytosol] | several | 6.2.1.3, 6.2.1.7 | - | -
ISO_327 | Deoxyadenosine_C10H13N5O3 [cytosol] + 2 H+_H [extraorganism] + Deoxyadenosine_C10H13N5O3 [extraorganism] + 2 H2O_H2O [extraorganism] + Adenosine_C10H13N5O4 [cytosol] + Adenosine_C10H13N5O4 [extraorganism] + 2 H2O_H2O [cytosol] + 2 H+_H [cytosol] → Deoxyinosine_C10H12N4O4 [cytosol] + 2 Ammonium_H4N [extraorganism] + 2 Ammonium_H4N [cytosol] + Deoxyinosine_C10H12N4O4 [extraorganism] + Inosine_C10H12N4O5 [cytosol] + Inosine_C10H12N4O5 [extraorganism] | several | 3.5.4.4 | - | -
ISO_924 | Hypoxanthine_C5H4N4O [lysosome] + Uridine_C9H12N2O6 [lysosome] + Cytidine_C9H13N3O5 [lysosome] + Guanosine_C10H13N5O5 [lysosome] + Adenosine_C10H13N5O4 [lysosome] + Adenine_C5H5N5 [lysosome] + Thymidine_C10H14N2O5 [lysosome] + Inosine_C10H12N4O5 [lysosome] ⇌ Hypoxanthine_C5H4N4O [cytosol] + Cytidine_C9H13N3O5 [cytosol] + Thymidine_C10H14N2O5 [cytosol] + Adenine_C5H5N5 [cytosol] + Guanosine_C10H13N5O5 [cytosol] + Adenosine_C10H13N5O4 [cytosol] + Inosine_C10H12N4O5 [cytosol] + Uridine_C9H12N2O6 [cytosol] | several | - | - | -
ISO_343 | Cytidine_C9H13N3O5 [nucleus] + Deoxycytidine_C9H13N3O4 [nucleus] + 2 H+_H [nucleus] + Cytidine_C9H13N3O5 [cytosol] + Deoxycytidine_C9H13N3O4 [cytosol] + 2 H2O_H2O [cytosol] + 2 H2O_H2O [nucleus] + 2 H+_H [cytosol] → Deoxyuridine_C9H12N2O5 [cytosol] + 2 Ammonium_H4N [nucleus] + Deoxyuridine_C9H12N2O5 [nucleus] + Uridine_C9H12N2O6 [nucleus] + 2 Ammonium_H4N [cytosol] + Uridine_C9H12N2O6 [cytosol] | several | 3.5.4.5, 3.5.4.14 | - | -
ISO_364 | potassium_K [extraorganism] + Ammonium_H4N [extraorganism] + 2 Chloride_Cl [extraorganism] ⇌ potassium_K [cytosol] + 2 Chloride_Cl [cytosol] + Ammonium_H4N [cytosol] | several | - | - | -
K+-Cl- cotransport | potassium_K [extraorganism] + Chloride_Cl [extraorganism] ⇌ potassium_K [cytosol] + Chloride_Cl [cytosol] | several | - | - | -
ISO_27 | 2 Oxalate_C2O4 [cytosol] + Bicarbonate_CHO3 [cytosol] + Formate_CH1O2 [cytosol] + Chloride_Cl [cytosol] + 4 Sulfate_O4S [extraorganism] + hydroxide ion_HO [cytosol] + 8 Chloride_Cl [extraorganism] → Formate_CH1O2 [extraorganism] + 2 Oxalate_C2O4 [extraorganism] + 8 Chloride_Cl [cytosol] + hydroxide ion_HO [extraorganism] + 4 Sulfate_O4S [cytosol] + Bicarbonate_CHO3 [extraorganism] + Chloride_Cl [extraorganism] | several | - | - | -
bicarbonate transport (HCl/NaHCO3 exchange) | Chloride_Cl [cytosol] + Sodium_Na [extraorganism] + Bicarbonate_CHO3 [extraorganism] + H+_H [cytosol] ⇌ Bicarbonate_CHO3 [cytosol] + H+_H [extraorganism] + Sodium_Na [cytosol] + Chloride_Cl [extraorganism] | several | - | - | -
Na+-Cl- cotransport | Sodium_Na [extraorganism] + Chloride_Cl [extraorganism] → Chloride_Cl [cytosol] + Sodium_Na [cytosol] | several | - | - | -
glycine reversible transport via sodium and chloride symport (2:1:1) | 2 Sodium_Na [extraorganism] + Glycine_C2H5NO2 [extraorganism] + Chloride_Cl [extraorganism] ⇌ Glycine_C2H5NO2 [cytosol] + Chloride_Cl [cytosol] + 2 Sodium_Na [cytosol] | several | - | - | -
ISO_86 | potassium_K [extraorganism] + Ammonium_H4N [extraorganism] + 2 Sodium_Na [extraorganism] + 4 Chloride_Cl [extraorganism] ⇌ potassium_K [cytosol] + 4 Chloride_Cl [cytosol] + Ammonium_H4N [cytosol] + 2 Sodium_Na [cytosol] | several | - | - | -
glycine reversible transport via sodium and chloride symport (3:1:1) | 3 Sodium_Na [extraorganism] + Glycine_C2H5NO2 [extraorganism] + Chloride_Cl [extraorganism] ⇌ Glycine_C2H5NO2 [cytosol] + Chloride_Cl [cytosol] + 3 Sodium_Na [cytosol] | several | - | - | -
bicarbonate transport (Cl-/HCO3- exchange) | Chloride_Cl [cytosol] + Bicarbonate_CHO3 [extraorganism] ⇌ Bicarbonate_CHO3 [cytosol] + Chloride_Cl [extraorganism] | several | - | - | -
ISO_347 | 4 Bicarbonate_CHO3 [cytosol] + Sulfate_O4S [extraorganism] + Chloride_Cl [extraorganism] → Chloride_Cl [cytosol] + Sulfate_O4S [cytosol] + 4 Bicarbonate_CHO3 [extraorganism] | several | - | - | -
ISO_226 | taurocholic acid_C26H45NO7S [extraorganism] + L-Thyroxine_C15H11I4NO4 [extraorganism] + 6 Bicarbonate_CHO3 [cytosol] + Prostaglandin E2_C20H31O5 [extraorganism] + Triiodothyronine_C15H12I3NO4 [extraorganism] + estradiol glucuronide_C24H32O8 [extraorganism] + Estrone 3-sulfate_C18H21O5S [extraorganism] ⇌ Estrone 3-sulfate_C18H21O5S [cytosol] + Prostaglandin E2_C20H31O5 [cytosol] + Triiodothyronine_C15H12I3NO4 [cytosol] + 6 Bicarbonate_CHO3 [extraorganism] + estradiol glucuronide_C24H32O8 [cytosol] + taurocholic acid_C26H45NO7S [cytosol] + L-Thyroxine_C15H11I4NO4 [cytosol] | several | - | - | -
ISO_588 | 4 Bicarbonate_CHO3 [cytosol] + L-Thyroxine_C15H11I4NO4 [extraorganism] + Triiodothyronine_C15H12I3NO4 [extraorganism] + estradiol glucuronide_C24H32O8 [extraorganism] + Estrone 3-sulfate_C18H21O5S [extraorganism] ⇌ Estrone 3-sulfate_C18H21O5S [cytosol] + estradiol glucuronide_C24H32O8 [cytosol] + L-Thyroxine_C15H11I4NO4 [cytosol] + Triiodothyronine_C15H12I3NO4 [cytosol] + 4 Bicarbonate_CHO3 [extraorganism] | several | - | - | -
ISO_467 | Prostaglandin E2_C20H31O5 [cytosol] + estradiol glucuronide_C24H32O8 [cytosol] + cAMP_C10H11N5O6P [cytosol] + 5 ATP_C10H12N5O13P3 [cytosol] + Prostaglandin E1_C20H33O5 [cytosol] + 3',5'-Cyclic GMP_C10H11N5O7P [cytosol] + 5 H2O_H2O [cytosol] → 5 Phosphate_HO4P [cytosol] + Prostaglandin E1_C20H33O5 [extraorganism] + cAMP_C10H11N5O6P [extraorganism] + 5 ADP_C10H12N5O10P2 [cytosol] + Prostaglandin E2_C20H31O5 [extraorganism] + estradiol glucuronide_C24H32O8 [extraorganism] + 5 H+_H [cytosol] + 3',5'-Cyclic GMP_C10H11N5O7P [extraorganism] | several | - | - | -
ISO_158 | taurocholic acid_C26H45NO7S [extraorganism] + Dehydroepiandrosterone sulfate_C19H27O5S [extraorganism] + 9 Bicarbonate_CHO3 [cytosol] + L-Thyroxine_C15H11I4NO4 [extraorganism] + glycocholate_C26H43NO6 [extraorganism] + Prostaglandin E2_C20H31O5 [extraorganism] + Cholate_C24H39O5 [extraorganism] + Triiodothyronine_C15H12I3NO4 [extraorganism] + estradiol glucuronide_C24H32O8 [extraorganism] + Estrone 3-sulfate_C18H21O5S [extraorganism] ⇌ Estrone 3-sulfate_C18H21O5S [cytosol] + Prostaglandin E2_C20H31O5 [cytosol] + estradiol glucuronide_C24H32O8 [cytosol] + Dehydroepiandrosterone sulfate_C19H27O5S [cytosol] + taurocholic acid_C26H45NO7S [cytosol] + L-Thyroxine_C15H11I4NO4 [cytosol] + glycocholate_C26H43NO6 [cytosol] + Cholate_C24H39O5 [cytosol] + Triiodothyronine_C15H12I3NO4 [cytosol] + 9 Bicarbonate_CHO3 [extraorganism] | several | - | - | -
ISO_309 | 4 ATP_C10H12N5O13P3 [cytosol] + estrone glucuronide_C24H30O8 [cytosol] + taurocholic acid_C26H45NO7S [cytosol] + glycocholate_C26H43NO6 [cytosol] + Cholate_C24H39O5 [cytosol] + 4 H2O_H2O [cytosol] → taurocholic acid_C26H45NO7S [extraorganism] + 4 Phosphate_HO4P [cytosol] + estrone glucuronide_C24H30O8 [extraorganism] + glycocholate_C26H43NO6 [extraorganism] + 4 ADP_C10H12N5O10P2 [cytosol] + Cholate_C24H39O5 [extraorganism] + 4 H+_H [cytosol] | several | - | - | -
ISO_220 | taurocholic acid_C26H45NO7S [extraorganism] + glycocholate_C26H43NO6 [extraorganism] + 8 Sodium_Na [extraorganism] + Estrone 3-sulfate_C18H21O5S [extraorganism] + Cholate_C24H39O5 [extraorganism] → Estrone 3-sulfate_C18H21O5S [cytosol] + Cholate_C24H39O5 [cytosol] + taurocholic acid_C26H45NO7S [cytosol] + glycocholate_C26H43NO6 [cytosol] + 8 Sodium_Na [cytosol] | several | - | - | -
ISO_122 | 3 ATP_C10H12N5O13P3 [cytosol] + taurocholic acid_C26H45NO7S [cytosol] + glycocholate_C26H43NO6 [cytosol] + Cholate_C24H39O5 [cytosol] + 3 H2O_H2O [cytosol] → taurocholic acid_C26H45NO7S [extraorganism] + 3 Phosphate_HO4P [cytosol] + glycocholate_C26H43NO6 [extraorganism] + 3 ADP_C10H12N5O10P2 [cytosol] + Cholate_C24H39O5 [extraorganism] + 3 H+_H [cytosol] | several | - | - | -
ISO_537 | taurocholic acid_C26H45NO7S [extraorganism] + Dehydroepiandrosterone sulfate_C19H27O5S [extraorganism] + 12 Bicarbonate_CHO3 [cytosol] + Bilirubin monoglucuronide_C39H44N4O12 [extraorganism] + L-Thyroxine_C15H11I4NO4 [extraorganism] + glycocholate_C26H43NO6 [extraorganism] + Cholate_C24H39O5 [extraorganism] + Bilirubin_C33H34N4O6 [extraorganism] + Triiodothyronine_C15H12I3NO4 [extraorganism] + Bilirubin beta-diglucuronide_C45H50N4O18 [extraorganism] + estradiol glucuronide_C24H32O8 [extraorganism] + Leukotriene C4_C30H45N3O9S [extraorganism] + Estrone 3-sulfate_C18H21O5S [extraorganism] ⇌ Bilirubin_C33H34N4O6 [cytosol] + Estrone 3-sulfate_C18H21O5S [cytosol] + Bilirubin monoglucuronide_C39H44N4O12 [cytosol] + Bilirubin beta-diglucuronide_C45H50N4O18 [cytosol] + estradiol glucuronide_C24H32O8 [cytosol] + Dehydroepiandrosterone sulfate_C19H27O5S [cytosol] + taurocholic acid_C26H45NO7S [cytosol] + Leukotriene C4_C30H45N3O9S [cytosol] + L-Thyroxine_C15H11I4NO4 [cytosol] + glycocholate_C26H43NO6 [cytosol] + Cholate_C24H39O5 [cytosol] + Triiodothyronine_C15H12I3NO4 [cytosol] + 12 Bicarbonate_CHO3 [extraorganism] | several | - | - | -
ISO_566 | Dehydroepiandrosterone sulfate_C19H27O5S [extraorganism] + 2 Bicarbonate_CHO3 [cytosol] + Estrone 3-sulfate_C18H21O5S [extraorganism] ⇌ Estrone 3-sulfate_C18H21O5S [cytosol] + Dehydroepiandrosterone sulfate_C19H27O5S [cytosol] + 2 Bicarbonate_CHO3 [extraorganism] | several | - | - | -
ISO_839 | 2 Bicarbonate_CHO3 [cytosol] + Prostaglandin E2_C20H31O5 [extraorganism] + Estrone 3-sulfate_C18H21O5S [extraorganism] ⇌ Estrone 3-sulfate_C18H21O5S [cytosol] + Prostaglandin E2_C20H31O5 [cytosol] + 2 Bicarbonate_CHO3 [extraorganism] | several | - | - | -
ISO_144 | 2 Sodium_Na [extraorganism] + 5 Bicarbonate_CHO3 [extraorganism] ⇌ 5 Bicarbonate_CHO3 [cytosol] + 2 Sodium_Na [cytosol] | several | - | - | -
sulfate transport via bicarbonate countertransport | 2 Bicarbonate_CHO3 [cytosol] + Sulfate_O4S [extraorganism] → Sulfate_O4S [cytosol] + 2 Bicarbonate_CHO3 [extraorganism] | several | - | - | -
ISO_826 | 3 Bicarbonate_CHO3 [cytosol] + Prostaglandin D2_C20H31O5 [extraorganism] + Prostaglandin E1_C20H33O5 [extraorganism] + Prostaglandin E2_C20H31O5 [extraorganism] ⇌ Prostaglandin E2_C20H31O5 [cytosol] + Prostaglandin E1_C20H33O5 [cytosol] + Prostaglandin D2_C20H31O5 [cytosol] + 3 Bicarbonate_CHO3 [extraorganism] | several | - | - | -
bicarbonate transport (Na/HCO3 cotransport) | Sodium_Na [extraorganism] + Bicarbonate_CHO3 [extraorganism] ⇌ Bicarbonate_CHO3 [cytosol] + Sodium_Na [cytosol] | several | - | - | -
ISO_668 | 6 Bicarbonate_CHO3 [cytosol] + Oxalate_C2O4 [extraorganism] + Sulfate_O4S [extraorganism] + Chloride_Cl [extraorganism] → Oxalate_C2O4 [cytosol] + Chloride_Cl [cytosol] + Sulfate_O4S [cytosol] + 6 Bicarbonate_CHO3 [extraorganism] | several | - | - | -
ISO_875 | 2 Sulfite_O3S [mitochondria] + Succinate_C4H4O4 [cytosol] + 2 Sulfate_O4S [mitochondria] + 3 Phosphate_HO4P [mitochondria] + 4 Fumarate_C4H2O4 [cytosol] + 4 L-Malate_C4H4O5 [cytosol] + 2 Thiosulfate_O3S2 [mitochondria] ⇌ 2 Thiosulfate_O3S2 [cytosol] + 3 Phosphate_HO4P [cytosol] + 4 L-Malate_C4H4O5 [mitochondria] + Succinate_C4H4O4 [mitochondria] + 4 Fumarate_C4H2O4 [mitochondria] + 2 Sulfate_O4S [cytosol] + 2 Sulfite_O3S [cytosol] | several | - | - | -
ISO_181 | H2O_H2O [mitochondria] + Fumarate_C4H2O4 [cytosol] + Fumarate_C4H2O4 [mitochondria] + H2O_H2O [cytosol] ⇌ L-Malate_C4H4O5 [mitochondria] + L-Malate_C4H4O5 [cytosol] | several | 4.2.1.2 | - | -
alpha-ketoglutarate/malate transporter | L-Malate_C4H4O5 [cytosol] + 2-Oxoglutarate [mitochondria] ⇌ 2-Oxoglutarate [cytosol] + L-Malate_C4H4O5 [mitochondria] | several | - | - | -
ISO_694 | 6 Sodium_Na [extraorganism] + Succinate_C4H4O4 [extraorganism] + 2-Oxoglutarate [extraorganism] ⇌ Succinate_C4H4O4 [cytosol] + 2-Oxoglutarate [cytosol] + 6 Sodium_Na [cytosol] | several | - | - | -
ISO_873 | 2-Oxoadipate [cytosol] + L-2-Aminoadipate_C6H10NO4 [cytosol] + 2 2-Oxoglutarate [mitochondria] ⇌ L-2-Aminoadipate_C6H10NO4 [mitochondria] + 2-Oxoadipate [mitochondria] + 2 2-Oxoglutarate [cytosol] | several | - | - | -
ISO_495 | Hexadecanoate (n-C16:0)_C16H31O2 [cytosol] + octadecanoate (n-C18:0)_C18H35O2 [cytosol] + octadecenoate (n-C18:1)_C18H33O2 [cytosol] + 3 Sodium_Na [cytosol] ⇌ octadecenoate (n-C18:1)_C18H33O2 [extraorganism] + Hexadecanoate (n-C16:0)_C16H31O2 [extraorganism] + 3 Sodium_Na [extraorganism] + octadecanoate (n-C18:0)_C18H35O2 [extraorganism] | several | - | - | -
fatty acid electroneutral transport | Hexadecanoate (n-C16:0)_C16H31O2 [cytosol] + Sodium_Na [cytosol] ⇌ Sodium_Na [extraorganism] + Hexadecanoate (n-C16:0)_C16H31O2 [extraorganism] | several | - | - | -
phosphate transport in/out via three Na+ symporter (irreversible) | Phosphate_HO4P [extraorganism] + 3 Sodium_Na [extraorganism] → Phosphate_HO4P [cytosol] + 3 Sodium_Na [cytosol] | several | - | - | -
Na+/Ca2+-K+ exchange | Calcium_Ca [extraorganism] + potassium_K [extraorganism] + 4 Sodium_Na [cytosol] ⇌ Calcium_Ca [cytosol] + potassium_K [cytosol] + 4 Sodium_Na [extraorganism] | several | - | - | -
Ca ATPase | 2 Calcium_Ca [cytosol] + H2O_H2O [cytosol] + ATP_C10H12N5O13P3 [cytosol] → ADP_C10H12N5O10P2 [cytosol] + 2 Calcium_Ca [extraorganism] + H+_H [extraorganism] + Phosphate_HO4P [cytosol] | several | 3.6.3.6 | - | -
calcium / sodium antiporter (1:3), reversible | Calcium_Ca [cytosol] + 3 Sodium_Na [extraorganism] ⇌ Calcium_Ca [extraorganism] + 3 Sodium_Na [cytosol] | several | - | - | -
ISO_128 | 2 Calcium_Ca [extraorganism] + potassium_K [extraorganism] + Ammonium_H4N [extraorganism] + 8 Sodium_Na [cytosol] ⇌ 2 Calcium_Ca [cytosol] + potassium_K [cytosol] + 8 Sodium_Na [extraorganism] + Ammonium_H4N [cytosol] | several | - | - | -
ISO_89 | potassium_K [cytosol] + 2 H+_H [GolgiApparatus] + Sodium_Na [cytosol] ⇌ potassium_K [GolgiApparatus] + Sodium_Na [GolgiApparatus] + 2 H+_H [cytosol] | several | - | - | -
V-type ATPase, H+ transporting, lysosomal | ATP_C10H12N5O13P3 [cytosol] + H2O_H2O [cytosol] + 3 H+_H [cytosol] → Phosphate_HO4P [cytosol] + 4 H+_H [lysosome] + ADP_C10H12N5O10P2 [cytosol] | several | 3.6.3.14 | - | -
ISO_429 | D-Glucuronate_C6H9O7 [cytosol] + L-Iduronate_C6H9O7 [cytosol] + N-Acetylneuraminate_C11H18NO9 [cytosol] + 3 H+_H [cytosol] ⇌ N-Acetylneuraminate_C11H18NO9 [lysosome] + 3 H+_H [lysosome] + D-Glucuronate_C6H9O7 [lysosome] + L-Iduronate_C6H9O7 [lysosome] | several | - | - | -
phosphate transport in/out via two Na+ symporter | 2 Sodium_Na [extraorganism] + Phosphate_HO4P [extraorganism] ⇌ Phosphate_HO4P [cytosol] + 2 Sodium_Na [cytosol] | several | - | - | -
ISO_415 | D-Mannose_C6H12O6 [extraorganism] + D-Galactose_C6H12O6 [extraorganism] + 4 Sodium_Na [extraorganism] + D-Glucose_C6H12O6 [extraorganism] + D-Fructose_C6H12O6 [extraorganism] ⇌ D-Mannose_C6H12O6 [cytosol] + D-Galactose_C6H12O6 [cytosol] + 4 Sodium_Na [cytosol] + D-Fructose_C6H12O6 [cytosol] + D-Glucose_C6H12O6 [cytosol] | several | - | - | -
ISO_558 | D-Galactose_C6H12O6 [extraorganism] + D-Glucose_C6H12O6 [extraorganism] + D-Fructose_C6H12O6 [extraorganism] ⇌ D-Galactose_C6H12O6 [cytosol] + D-Fructose_C6H12O6 [cytosol] + D-Glucose_C6H12O6 [cytosol] | several | - | - | -
D-fructose transport in via uniport | D-Fructose_C6H12O6 [extraorganism] ⇌ D-Fructose_C6H12O6 [cytosol] | several | - | - | -
ISO_503 | D-Mannose_C6H12O6 [extraorganism] + D-Galactose_C6H12O6 [extraorganism] + D-Glucose_C6H12O6 [extraorganism] + D-Fructose_C6H12O6 [extraorganism] + D-Glucosamine_C6H14NO5 [extraorganism] ⇌ D-Mannose_C6H12O6 [cytosol] + D-Galactose_C6H12O6 [cytosol] + D-Fructose_C6H12O6 [cytosol] + D-Glucosamine_C6H14NO5 [cytosol] + D-Glucose_C6H12O6 [cytosol] | several | - | - | -
ISO_529 | D-Glucose_C6H12O6 [extraorganism] + D-Fructose_C6H12O6 [extraorganism] ⇌ D-Fructose_C6H12O6 [cytosol] + D-Glucose_C6H12O6 [cytosol] | several | - | - | -
ISO_410 | D-Mannose_C6H12O6 [extraorganism] + D-Galactose_C6H12O6 [extraorganism] + D-Glucose_C6H12O6 [extraorganism] + Dehydroascorbate_C6H6O6 [extraorganism] + D-Glucosamine_C6H14NO5 [extraorganism] + D-Glucose_C6H12O6 [cytosol] ⇌ Dehydroascorbate_C6H6O6 [cytosol] + D-Mannose_C6H12O6 [cytosol] + D-Glucose_C6H12O6 [GolgiApparatus] + D-Galactose_C6H12O6 [cytosol] + D-Glucosamine_C6H14NO5 [cytosol] + D-Glucose_C6H12O6 [cytosol] | several | - | - | -
ISO_79 | D-Mannose_C6H12O6 [extraorganism] + D-Galactose_C6H12O6 [extraorganism] + D-Xylose_C5H10O5 [extraorganism] + Maltose_C12H22O11 [extraorganism] + D-Glucose_C6H12O6 [extraorganism] + Dehydroascorbate_C6H6O6 [extraorganism] ⇌ Maltose_C12H22O11 [cytosol] + Dehydroascorbate_C6H6O6 [cytosol] + D-Mannose_C6H12O6 [cytosol] + D-Galactose_C6H12O6 [cytosol] + D-Xylose_C5H10O5 [cytosol] + D-Glucose_C6H12O6 [cytosol] | several | - | - | -
ISO_865 | D-Glucose_C6H12O6 [extraorganism] + Dehydroascorbate_C6H6O6 [extraorganism] + D-Glucosamine_C6H14NO5 [extraorganism] ⇌ Dehydroascorbate_C6H6O6 [cytosol] + D-Glucosamine_C6H14NO5 [cytosol] + D-Glucose_C6H12O6 [cytosol] | several | - | - | -
glucose transport via sodium symport | Sodium_Na [extraorganism] + D-Glucose_C6H12O6 [extraorganism] ⇌ Sodium_Na [cytosol] + D-Glucose_C6H12O6 [cytosol] | several | - | - | -
ISO_916 | D-Galactose_C6H12O6 [extraorganism] + D-Glucose_C6H12O6 [extraorganism] ⇌ D-Galactose_C6H12O6 [cytosol] + D-Glucose_C6H12O6 [cytosol] | several | - | - | -
ISO_204 | 2 D-Galactose_C6H12O6 [extraorganism] + 4 H+_H [extraorganism] + 5 Sodium_Na [extraorganism] + 2 D-Glucose_C6H12O6 [extraorganism] + 2 H2O_H2O [extraorganism] + 2 Urea_CH4N2O [extraorganism] ⇌ 2 D-Galactose_C6H12O6 [cytosol] + 5 Sodium_Na [cytosol] + 2 H2O_H2O [cytosol] + 2 D-Glucose_C6H12O6 [cytosol] + 4 H+_H [cytosol] + 2 Urea_CH4N2O [cytosol] | several | - | - | -
glucose transport (uniport) | D-Glucose_C6H12O6 [extraorganism] ⇌ D-Glucose_C6H12O6 [cytosol] | several | - | - | -
ISO_930 | 3 Sodium_Na [extraorganism] + D-Glucose_C6H12O6 [extraorganism] + myo-Inositol_C6H12O6 [extraorganism] ⇌ 3 Sodium_Na [cytosol] + myo-Inositol_C6H12O6 [cytosol] + D-Glucose_C6H12O6 [cytosol] | several | - | - | -
ISO_600 | H+_H [extraorganism] + Sodium_Na [extraorganism] + 2 D-Glucose_C6H12O6 [extraorganism] ⇌ Sodium_Na [cytosol] + 2 D-Glucose_C6H12O6 [cytosol] + H+_H [cytosol] | several | - | - | -
phosphate transporter, mitochondrial | Phosphate_HO4P [cytosol] + H+_H [cytosol] ⇌ Phosphate_HO4P [mitochondria] + H+_H [mitochondria] | several | - | - | -
cytochrome c oxidase, mitochondrial Complex IV | 4 Ferrocytochrome C_C42H54FeN8O6S2 [mitochondria] + O2_O2 [mitochondria] + 7.92 H+_H [mitochondria] → 1.96 H2O_H2O [mitochondria] + Superoxide anion_O2 [mitochondria] + 4 Ferricytochrome c_C42H54FeN8O6S2 [mitochondria] + 4 H+_H [cytosol] | several | 1.9.3.1 | - | -
L-Lactate dehydrogenase, cytosolic/mitochondrial | 2 Ferricytochrome c_C42H54FeN8O6S2 [mitochondria] + L-Lactate_C3H5O3 [cytosol] → 2 Ferrocytochrome C_C42H54FeN8O6S2 [mitochondria] + Pyruvate_C3H3O3 [cytosol] + 2 H+_H [cytosol] | several | 1.1.2.3 | - | -
ammonia transport via proton antiport | H+_H [extraorganism] + Ammonium_H4N [cytosol] ⇌ Ammonium_H4N [extraorganism] + H+_H [cytosol] | several | - | - | -
ISO_91 | H+_H [extraorganism] + Ammonium_H4N [extraorganism] + 2 Sodium_Na [cytosol] ⇌ 2 Sodium_Na [extraorganism] + Ammonium_H4N [cytosol] + H+_H [cytosol] | several | - | - | -
Uncoupling protein | H+_H [cytosol] → H+_H [mitochondria] | several | - | - | -
ubiquinol-6 cytochrome c reductase, Complex III | Ubiquinol-10_C59H92O4 [mitochondria] + 2 Ferricytochrome c_C42H54FeN8O6S2 [mitochondria] + 2 H+_H [mitochondria] → 2 Ferrocytochrome C_C42H54FeN8O6S2 [mitochondria] + Ubiquinone-10_C59H90O4 [mitochondria] + 4 H+_H [cytosol] | several | 1.10.2.2 | - | -
ISO_608 | 2 Superoxide anion_O2 [nucleus] + 2 Superoxide anion_O2 [peroxisome] + 2 H+_H [nucleus] + 2 Superoxide anion_O2 [cytosol] + 2 H+_H [peroxisome] + 2 H+_H [cytosol] → O2_O2 [peroxisome] + Hydrogen peroxide_H2O2 [nucleus] + O2_O2 [nucleus] + Hydrogen peroxide_H2O2 [peroxisome] + Hydrogen peroxide_H2O2 [cytosol] + O2_O2 [cytosol] | several | 1.15.1.1 | - | -
ISO_510 | H2O_H2O [mitochondria] + Propenoyl-CoA_C24H34N7O17P3S [mitochondria] + N-Methylhistamine_C6H12N3 [cytosol] + Tryptamine_C10H13N2 [cytosol] + Methylamine_C1H6N [cytosol] + Phenethylamine_C8H12N [cytosol] + N-Methylputrescine_C5H16N2 [cytosol] + Histamine_C5H10N3 [cytosol] + Dopamine_C8H12NO2 [cytosol] + 8 H2O_H2O [cytosol] + Putrescine_C4H14N2 [cytosol] + 1,3-Diaminopropane [cytosol] + 9 O2_O2 [cytosol] → 3-Methylimidazole acetaldehyde_C6H8N2O [cytosol] + 4-Aminobutanal [cytosol] + Imidazole-4-acetaldehyde_C5H6N2O [cytosol] + 1-Methylpyrrolinium [cytosol] + 3,4-Dihydroxyphenylacetaldehyde [cytosol] + beta-Aminopropion aldehyde_C3H8NO [cytosol] + 9 Ammonium_H4N [cytosol] + Phenylacetaldehyde_C8H8O [cytosol] + 9 Hydrogen peroxide_H2O2 [cytosol] + 3-Hydroxypropionyl-CoA [mitochondria] + Indole-3-acetaldehyde_C10H9NO [cytosol] + Formaldehyde_CH2O [cytosol] | several | 1.4.3.6, 4.2.1.18, 1.4.3.4, 4.2.1.17 | - | -
ISO_915 | O2_O2 [endoplasmicReticulum] + Nicotinamide adenine dinucleotide phosphate - reduced_C21H26N7O17P3 [endoplasmicReticulum] + Naphthalene_C10H8 [cytosol] + arachidonic acid_C20H31O2 [endoplasmicReticulum] + H+_H [endoplasmicReticulum] + O2_O2 [cytosol] + H+_H [cytosol] + Nicotinamide adenine dinucleotide phosphate - reduced_C21H26N7O17P3 [cytosol] → naphthalene epoxide_C10H8O [cytosol] + H2O_H2O [endoplasmicReticulum] + 12 hydroxy arachidonic acid_C20H31O3 [endoplasmicReticulum] + Nicotinamide adenine dinucleotide phosphate_C21H25N7O17P3 [cytosol] + Nicotinamide adenine dinucleotide phosphate_C21H25N7O17P3 [endoplasmicReticulum] + H2O_H2O [cytosol] | several | 1.14.14.1 | - | -